# Cardiolipin Biosynthesis CL(22:6(4Z,7Z,10Z,13Z,16Z,19Z)/18:2(9Z,12Z)/18:4(6Z,9Z,12Z,15Z)/18:4(6Z,9Z,12Z,15Z)) (SMP0243674)

Organism: Homo sapiens
Category: Metabolite Pathway / Metabolic

## Description
Cardiolipin (CL) is an important component of the inner mitochondrial membrane where it constitutes about 20% of the total lipid composition. It is essential for the optimal function of numerous enzymes that are involved in mitochondrial energy metabolism (Wikipedia). Cardiolipin biosynthesis occurs mainly in the mitochondria, but there also exists an alternative synthesis route for CDP-diacylglycerol that takes place in the endoplasmic reticulum. This second route may supplement this pathway. All membrane-localized enzymes are coloured dark green in the image. First, dihydroxyacetone phosphate (or glycerone phosphate) from glycolysis is used by the cytosolic enzyme glycerol-3-phosphate dehydrogenase [NAD(+)] to synthesize sn-glycerol 3-phosphate. Second, the mitochondrial outer membrane enzyme glycerol-3-phosphate acyltransferase esterifies an acyl-group to the sn-1 position of sn-glycerol 3-phosphate to form 1-acyl-sn-glycerol 3-phosphate (lysophosphatidic acid or LPA). Third, the enzyme 1-acyl-sn-glycerol-3-phosphate acyltransferase converts LPA into phosphatidic acid (PA or 1,2-diacyl-sn-glycerol 3-phosphate) by esterifying an acyl-group to the sn-2 position of the glycerol backbone. PA is then transferred to the inner mitochondrial membrane to continue cardiolipin synthesis. Fourth, magnesium-dependent phosphatidate cytidylyltransferase catalyzes the conversion of PA into CDP-diacylglycerol. Fifth, CDP-diacylglycerol--glycerol-3-phosphate 3-phosphatidyltransferase synthesizes phosphatidylglycerophosphate (PGP). Sixth, phosphatidylglycerophosphatase and protein-tyrosine phosphatase dephosphorylates PGP to form phosphatidylglycerol (PG). Last, cardiolipin synthase catalyzes the synthesis of cardiolipin by transferring a phosphatidyl group from a second CDP-diacylglycerol to PG. It requires a divalent metal cation cofactor.

## Reactions among these elements
1. Dihydroxyacetone phosphate + NADH => Glycerol 3-phosphate + NAD; catalysed by Glycerol-3-phosphate dehydrogenase [NAD(+)], cytoplasmic (GPD1)
2. Docosahexaenoyl-CoA + Glycerol 3-phosphate => Coenzyme A + LysoPA(22:6(4Z,7Z,10Z,13Z,16Z,19Z)/0:0); catalysed by Glycerol-3-phosphate acyltransferase (GPAM)
3. LysoPA(22:6(4Z,7Z,10Z,13Z,16Z,19Z)/0:0) + Linoleoyl-CoA => PA(22:6(4Z,7Z,10Z,13Z,16Z,19Z)/18:2(9Z,12Z)) + Coenzyme A; catalysed by 1-Acyl-sn-glycerol-3-phosphate acyltransferase epsilon (AGPAT5)
4. Cytidine triphosphate + PA(22:6(4Z,7Z,10Z,13Z,16Z,19Z)/18:2(9Z,12Z)) => Pyrophosphate + CDP-DG(22:6(4Z,7Z,10Z,13Z,16Z,19Z)/18:2(9Z,12Z)); catalysed by Phosphatidate cytidylyltransferase 2 (CDS2)
5. CDP-DG(22:6(4Z,7Z,10Z,13Z,16Z,19Z)/18:2(9Z,12Z)) + Glycerol 3-phosphate => PGP(22:6(4Z,7Z,10Z,13Z,16Z,19Z)/18:2(9Z,12Z)) + Cytidine monophosphate; catalysed by CDP-diacylglycerol--glycerol-3-phosphate 3-phosphatidyltransferase, mitochondrial (PGS1)

## Proteins
Glycerol-3-phosphate dehydrogenase [NAD(+)], cytoplasmic (GPD1, P21695); 1-Acyl-sn-glycerol-3-phosphate acyltransferase epsilon (AGPAT5, Q9NUQ2); Phosphatidate cytidylyltransferase 2 (CDS2, O95674); CDP-diacylglycerol--glycerol-3-phosphate 3-phosphatidyltransferase, mitochondrial (PGS1, Q32NB8); Phosphatidylglycerophosphatase and protein-tyrosine phosphatase 1 (PTPMT1, Q8WUK0); Cardiolipin synthase (CRLS1, Q9UJA2); Glycerol-3-phosphate acyltransferase

## Genes in the diagram
GPAM

## Metabolites
CDP-DG(22:6(4Z,7Z,10Z,13Z,16Z,19Z)/18:2(9Z,12Z)); Coenzyme A; Cytidine monophosphate; Cytidine triphosphate; Dihydroxyacetone phosphate; Docosahexaenoyl-CoA; Glycerol 3-phosphate; Hydrogen Ion; Linoleoyl-CoA; LysoPA(22:6(4Z,7Z,10Z,13Z,16Z,19Z)/0:0); NAD; NADH; PA(22:6(4Z,7Z,10Z,13Z,16Z,19Z)/18:2(9Z,12Z)); PG(16:0/16:0); PGP(22:6(4Z,7Z,10Z,13Z,16Z,19Z)/18:2(9Z,12Z)); Phosphate; Pyrophosphate; Water

## References
PMID 16678169, PMID 21173190, PMID 22409430, PMID 18238778, PMID 16460752, PMID 24549054, PMID 7772607, PMID 14702039, PMID 17974005